Energy metabolism in Paenibacillus graminis
Subsystem of Paenibacillus_graminis_C4D1M (opencobra/cobratoolbox), a genome-scale metabolic model of Paenibacillus graminis. It holds 22 reactions and 47 genes.

1. ATP synthase (four protons for one ATP)
   4 H+ [extracellular space] + ADP [cytosol] + phosphate [cytosol] -> H2O [cytosol] + 3 H+ [cytosol] + ATP [cytosol]
   Genes: (g.1267.peg.3432 or g.1267.peg.3747) and unknown genes and g.1267.peg.3666 and (g.1267.peg.3290 or g.1267.peg.3602) and (g.1267.peg.3566 or g.1267.peg.3806) and (g.1267.peg.3796 or g.1267.peg.3200) and g.1267.peg.3216

2. cytochrome oxidase bd (ubiquinol-8: 2 protons)
   2 H+ [cytosol] + 0.5 O2 [cytosol] + Ubiquinol-8 [cytosol] -> H2O [cytosol] + 2 H+ [extracellular space] + Ubiquinone-8 [cytosol]
   Genes: g.1267.peg.2264 or g.1267.peg.2739 or g.1267.peg.2897 or g.1267.peg.2735 or (unknown gene and (g.1267.peg.6493 or g.1267.peg.720) and unknown genes and g.1267.peg.5710 and unknown genes and g.1267.peg.5834 and unknown genes

3. FMNH2-dependent monooxygenase, EC 1.14.14.5
   O2 + Reduced FMN + Isethionic acid -> H2O + H+ + glycolaldehyde + Sulfite + FMN  (cytosol)
   Genes: g.1267.peg.4731 or g.1267.peg.1837 or g.1267.peg.3474

4. FMNH2-dependent monooxygenase (methanesulfonate), EC 1.14.14.34, 1.14.14.5, 1.14.14.
   O2 + Reduced FMN + methanesulfonate -> H2O + H+ + formaldehyde + Sulfite + FMN  (cytosol)
   Genes: g.1267.peg.3474 or g.1267.peg.1837 or g.1267.peg.4731

5. FMNH2-dependent monooxygenase (ethanesulfonate)
   O2 + ethanesulfonate + Reduced FMN -> H2O + H+ + acetaldehyde + Sulfite + FMN  (cytosol)
   Genes: g.1267.peg.1837 or g.1267.peg.3474 or g.1267.peg.4731

6. FMNH2-dependent monooxygenase (butanesulfonate), EC 1.14.14.5
   O2 + butanesulfonate + Reduced FMN -> H2O + H+ + Sulfite + FMN + Butanal  (cytosol)
   Genes: g.1267.peg.4731 or g.1267.peg.1837 or g.1267.peg.3474

7. FMN-dependent monooxygenase (hexanesulfonate)
   O2 + Reduced FMN + hexanesulfonate -> H2O + H+ + Sulfite + FMN + hexanal  (cytosol)
   Genes: g.1267.peg.4731 or g.1267.peg.1837 or g.1267.peg.3474

8. FMNH2-dependent monooxygenase (sulfoacetate)
   O2 + Reduced FMN + sulfoacetate -> H2O + H+ + glyoxylate + Sulfite + FMN  (cytosol)
   Genes: g.1267.peg.1837 or g.1267.peg.3474 or g.1267.peg.4731

9. ferredoxin oxidoreductase
   NADP+ + Reduced ferredoxin <-> H+ + NADPH + Oxidized ferredoxin  (cytosol)
   Genes: g.1267.peg.3089

10. hydrogen:ferredoxin oxidoreductase
   Reduced ferredoxin -> Oxidized ferredoxin + Hydrogen  (cytosol)

11. NADH dehydrogenase (ubiquinone-8 )
   H+ + NADH + Ubiquinone-8 -> NAD+ + Ubiquinol-8  (cytosol)
   Genes: g.1267.peg.932 or g.1267.peg.760

12. NADH dehydrogenase (ubiquinone-8 & 3.5 protons), EC 1.6.5.3
   4.5 H+ [cytosol] + NADH [cytosol] + Ubiquinone-8 [cytosol] -> 3.5 H+ [extracellular space] + NAD+ [cytosol] + Ubiquinol-8 [cytosol]
   Genes: g.1267.peg.6385 and g.1267.peg.6213 and g.1267.peg.6299 and g.1267.peg.6458 and (g.1267.peg.6112 or g.1267.peg.5653) and g.1267.peg.6470 and g.1267.peg.6583 and g.1267.peg.6243 and g.1267.peg.6443 and g.1267.peg.6803 and g.1267.peg.6797 and g.1267.peg.6287 and g.1267.peg.6102 and g.1267.peg.6623

13. nitrite Reductase (NADH), EC 1.7.1.15, 1.7.1.4
   5 H+ + 3 NADH + Nitrite -> 2 H2O + Ammonium + 3 NAD+  (cytosol)
   Genes: g.1267.peg.3969 and (g.1267.peg.1979 or g.1267.peg.3031) and (g.1267.peg.1553 or g.1267.peg.3166)

14. Nitrite reductase (NADP), EC 1.7.1.4
   5 H+ + 3 NADPH + Nitrite -> 2 H2O + Ammonium + 3 NADP+  (cytosol)
   Genes: (g.1267.peg.3031 or g.1267.peg.1979) or (g.1267.peg.3166 or g.1267.peg.1553)

15. Pyrroloquinoline-quinone dehydrogenase
   Pyrroloquinoline-quinone + methanol -> formaldehyde + Reduced pyrroloquinoline-quinone  (cytosol)
   Genes: g.1267.peg.6712 or g.1267.peg.737

16. cytochrome oxidase bd (menaquinol-8: 2 protons)
   2 H+ [cytosol] + 0.5 O2 [cytosol] + Menaquinol 8 [cytosol] -> H2O [cytosol] + 2 H+ [extracellular space] + Menaquinone 8 [cytosol]
   Genes: g.1267.peg.5834 or g.1267.peg.2264 or g.1267.peg.5710 or g.1267.peg.2739 or (g.1267.peg.720 or g.1267.peg.6493) or g.1267.peg.2897 or g.1267.peg.2735

17. NADH dehydrogenase (menaquinone-8 & 0 protons)
   H+ + NADH + Menaquinone 8 -> NAD+ + Menaquinol 8  (cytosol)
   Genes: g.1267.peg.932 or g.1267.peg.760

18. Dimethyl sulfoxide reductase (Menaquinol 8)
   Menaquinol 8 + Dimethyl sulfoxide -> H2O + Menaquinone 8 + Dimethyl sulfide  (cytosol)
   Genes: unknown gene and g.1267.peg.3859 and unknown gene

19. Trimethylamine N-oxide reductase (menaquinol 8)
   H+ + Menaquinol 8 + Trimethylamine N-oxide -> H2O + Menaquinone 8 + trimethylamine  (cytosol)
   Genes: unknown genes and g.1267.peg.3859

20. Dimethyl sulfoxide reductase (Demethylmenaquinol 8)
   Dimethyl sulfoxide + 2-Demethylmenaquinol 8 -> H2O + 2-Demethylmenaquinone 8 + Dimethyl sulfide  (cytosol)
   Genes: unknown gene and g.1267.peg.3859 and unknown gene

21. NADH dehydrogenase (demethylmenaquinone-8 & 0 protons)
   H+ + 2-Demethylmenaquinone 8 + NADH -> NAD+ + 2-Demethylmenaquinol 8  (cytosol)
   Genes: g.1267.peg.760 or g.1267.peg.932

22. Trimethylamine N-oxide reductase (demethylmenaquinol 8)
   H+ + 2-Demethylmenaquinol 8 + Trimethylamine N-oxide -> H2O + 2-Demethylmenaquinone 8 + trimethylamine  (cytosol)
   Genes: unknown gene and g.1267.peg.3859 and unknown gene